A KEGG organism pathway
Organism: Serratia bockelmannii K-L0007
The steps and any description are KEGG's general ones. This genome's genes are matched to them by orthology.
Only part of this genome's gene assignments is listed here. (part 2 of 4)

Reaction sequence 18 (genes listed for only part of it)
2. UDP-3-O-(3-hydroxytetradecanoyl)-N-acetylglucosamine <=> UDP-3-O-(3-hydroxytetradecanoyl)-D-glucosamine. UDP-3-O-(3-hydroxytetradecanoyl)-N-acetylglucosamine + H2O <=> UDP-3-O-(3-hydroxytetradecanoyl)-D-glucosamine + Acetate (R04587, EC 3.5.1.108). Catalysed by UDP-3-O-[3-hydroxymyristoyl] N-acetylglucosamine deacetylase: lpxC (ACSJLU_000749).
3. UDP-3-O-(3-hydroxytetradecanoyl)-D-glucosamine <=> UDP-2,3-bis(3-hydroxytetradecanoyl)glucosamine. Reaction R04550.
4. UDP-2,3-bis(3-hydroxytetradecanoyl)glucosamine <=> Lipid X. Reaction R04549.
5. UDP-2,3-bis(3-hydroxytetradecanoyl)glucosamine + Lipid X <=> Lipid A disaccharide. UDP-2,3-bis(3-hydroxytetradecanoyl)glucosamine + Lipid X <=> UDP + Lipid A disaccharide (R04606, EC 2.4.1.182). Catalysed by lipid-A-disaccharide synthase: lpxB (ACSJLU_003915).
6. Lipid A disaccharide <=> 2,3,2'3'-Tetrakis(3-hydroxytetradecanoyl)-D-glucosaminyl-1,6-beta-D-glucosamine 1,4'-bisphosphate. ATP + Lipid A disaccharide <=> ADP + 2,3,2'3'-Tetrakis(3-hydroxytetradecanoyl)-D-glucosaminyl-1,6-beta-D-glucosamine 1,4'-bisphosphate (R04657, EC 2.7.1.130). Catalysed by tetraacyldisaccharide 4'-kinase: lpxK (ACSJLU_001705).
7. 2,3,2'3'-Tetrakis(3-hydroxytetradecanoyl)-D-glucosaminyl-1,6-beta-D-glucosamine 1,4'-bisphosphate <=> 3-Deoxy-D-manno-octulosonyl-lipid IV(A). 2,3,2'3'-Tetrakis(3-hydroxytetradecanoyl)-D-glucosaminyl-1,6-beta-D-glucosamine 1,4'-bisphosphate + CMP-3-deoxy-D-manno-octulosonate <=> 3-Deoxy-D-manno-octulosonyl-lipid IV(A) + CMP (R04658, EC 2.4.99.12). Catalysed by 3-deoxy-D-manno-octulosonic-acid transferase: waaA (ACSJLU_004849).
8. 3-Deoxy-D-manno-octulosonyl-lipid IV(A) <=> KDO2-lipid IVA. 3-Deoxy-D-manno-octulosonyl-lipid IV(A) + CMP-3-deoxy-D-manno-octulosonate <=> KDO2-lipid IVA + CMP (R05074, EC 2.4.99.13). Catalysed by 3-deoxy-D-manno-octulosonic-acid transferase: waaA.
9. KDO2-lipid IVA <=> Lauroyl-KDO2-lipid IV(A). Reaction R05146.
10. Lauroyl-KDO2-lipid IV(A) <=> KDO2-lipid A. Tetradecanoyl-[acp] + Lauroyl-KDO2-lipid IV(A) <=> KDO2-lipid A + Acyl-carrier protein (R05075, EC 2.3.1.243). Catalysed by lauroyl-Kdo2-lipid IVA myristoyltransferase: lpxM (ACSJLU_002751).

Reaction sequence 19 (genes listed for only part of it)
1. L-Glutamyl-tRNA(Glu) <=> (S)-4-Amino-5-oxopentanoate. Reaction R04109 (hemA), as in step 2 of reaction sequence 17.
2. (S)-4-Amino-5-oxopentanoate <=> 5-Aminolevulinate. Reaction R02272.
3. 5-Aminolevulinate <=> Porphobilinogen. Reaction R00036 (hemB), as in step 4 of reaction sequence 17.
4. Porphobilinogen <=> Hydroxymethylbilane. Reaction R00084 (hemC), as in step 5 of reaction sequence 17.
5. Hydroxymethylbilane <=> Uroporphyrinogen III. Reaction R03165 (hemD), as in step 6 of reaction sequence 17.
6. Uroporphyrinogen III <=> Precorrin 2. 2 S-Adenosyl-L-methionine + Uroporphyrinogen III <=> 2 S-Adenosyl-L-homocysteine + Precorrin 2 (R03194, EC 2.1.1.107). Catalysed by uroporphyrin-III C-methyltransferase / precorrin-2 dehydrogenase / sirohydrochlorin ferrochelatase: cysG (ACSJLU_000793), cysG (ACSJLU_004629); uroporphyrin-III C-methyltransferase: hemX (ACSJLU_000181).
7. Precorrin 2 <=> Sirohydrochlorin. Precorrin 2 + NAD+ <=> Sirohydrochlorin + NADH + H+ (R03947, EC 1.3.1.76). Catalysed by uroporphyrin-III C-methyltransferase / precorrin-2 dehydrogenase / sirohydrochlorin ferrochelatase: cysG.
8. Sirohydrochlorin <=> Siroheme. Siroheme + 2 H+ <=> Fe2+ + Sirohydrochlorin (R02864, EC 4.99.1.4). Catalysed by uroporphyrin-III C-methyltransferase / precorrin-2 dehydrogenase / sirohydrochlorin ferrochelatase: cysG.

Reaction sequence 20 (genes listed for only part of it)
1. L-Aspartate <=> 4-Phospho-L-aspartate. Reaction R00480 (lysC, thrA), as in step 1 of reaction sequence 4.
2. 4-Phospho-L-aspartate <=> L-Aspartate 4-semialdehyde. Reaction R02291 (asd), as in step 2 of reaction sequence 4.
3. L-Aspartate 4-semialdehyde <=> L-Homoserine. L-Homoserine + NAD+ <=> L-Aspartate 4-semialdehyde + NADH + H+ (R01773, EC 1.1.1.3). Catalysed by bifunctional aspartokinase / homoserine dehydrogenase 1: thrA. Alternatively: L-Homoserine + NADP+ <=> L-Aspartate 4-semialdehyde + NADPH + H+ (R01775, EC 1.1.1.3). Catalysed by bifunctional aspartokinase / homoserine dehydrogenase 1: thrA.
4. L-Homoserine <=> O-Succinyl-L-homoserine. Reaction R01777.
5. O-Succinyl-L-homoserine <=> L-Cystathionine. Reaction R03260.
6. From the product of step 3: L-Homoserine <=> O-Phospho-L-homoserine. ATP + L-Homoserine <=> ADP + O-Phospho-L-homoserine (R01771, EC 2.7.1.39). Catalysed by homoserine kinase: thrB (ACSJLU_000670).
7. O-Phospho-L-homoserine <=> L-Cystathionine. Reaction R13363.
8. L-Cystathionine <=> L-Homocysteine. L-Cystathionine + H2O <=> L-Homocysteine + Ammonia + Pyruvate (R01286, EC 4.4.1.13). Catalysed by cysteine-S-conjugate beta-lyase: metC (ACSJLU_004240).
9. L-Homocysteine <=> L-Methionine. Reaction R00946 or R04405.

Reaction sequence 21 (genes listed for only part of it)
1. L-Glutamate <=> N-Acetyl-L-glutamate. Acetyl-CoA + L-Glutamate <=> CoA + N-Acetyl-L-glutamate (R00259, EC 2.3.1.1). Catalysed by amino-acid N-acetyltransferase: argA (ACSJLU_003955).
2. N-Acetyl-L-glutamate <=> N-Acetyl-L-glutamate 5-phosphate. ATP + N-Acetyl-L-glutamate <=> ADP + N-Acetyl-L-glutamate 5-phosphate (R02649, EC 2.7.2.8). Catalysed by acetylglutamate kinase: argB (ACSJLU_004792).
3. N-Acetyl-L-glutamate 5-phosphate <=> N-Acetyl-L-glutamate 5-semialdehyde. N-Acetyl-L-glutamate 5-semialdehyde + Orthophosphate + NADP+ <=> N-Acetyl-L-glutamate 5-phosphate + NADPH + H+ (R03443, EC 1.2.1.38). Catalysed by N-acetyl-gamma-glutamyl-phosphate reductase: argC (ACSJLU_004793).
4. N-Acetyl-L-glutamate 5-semialdehyde <=> N-Acetylornithine. Reaction R02283.
5. N-Acetylornithine + Carbamoyl phosphate <=> N-Acetyl-L-citrulline. Reaction R07245.
6. N-Acetyl-L-citrulline <=> L-Citrulline. N-Acetyl-L-citrulline + H2O <=> Acetate + L-Citrulline (R09107, EC 3.5.1.16). Catalysed by acetylornithine deacetylase: argE (ACSJLU_004794).
7. L-Citrulline + L-Aspartate <=> N-(L-Arginino)succinate. Reaction R01954 (ACSJLU_004791), as in step 2 of reaction sequence 10.
8. N-(L-Arginino)succinate <=> L-Arginine + Fumarate. Reaction R01086 (argH), as in step 3 of reaction sequence 10.

Reaction sequence 22 (genes listed for only part of it)
1. Oxaloacetate <=> Phosphoenolpyruvate. ATP + Oxaloacetate <=> ADP + Phosphoenolpyruvate + CO2 (R00341, EC 4.1.1.49). Catalysed by phosphoenolpyruvate carboxykinase (ATP): pckA (ACSJLU_002078).
2. Phosphoenolpyruvate <=> 2-Phospho-D-glycerate. Reaction R00658.
3. 2-Phospho-D-glycerate <=> 3-Phospho-D-glycerate (R01518, EC 5.4.2.11). Catalysed by 2,3-bisphosphoglycerate-dependent phosphoglycerate mutase: gpmA (ACSJLU_001226).
4. 3-Phospho-D-glycerate <=> 3-Phospho-D-glyceroyl phosphate. Reaction R01512.
5. 3-Phospho-D-glyceroyl phosphate <=> D-Glyceraldehyde 3-phosphate. D-Glyceraldehyde 3-phosphate + Orthophosphate + NAD+ <=> 3-Phospho-D-glyceroyl phosphate + NADH + H+ (R01061, EC 1.2.1.12). Catalysed by glyceraldehyde 3-phosphate dehydrogenase (phosphorylating): gapA (ACSJLU_002710), gap (ACSJLU_003099).
6. D-Glyceraldehyde 3-phosphate <=> Glycerone phosphate (R01015, EC 5.3.1.1). Catalysed by triosephosphate isomerase (TIM): tpiA (ACSJLU_004817).
7. Glycerone phosphate + D-Glyceraldehyde 3-phosphate <=> D-Fructose 1,6-bisphosphate. Reaction R01068.
8. D-Fructose 1,6-bisphosphate <=> D-Fructose 6-phosphate. D-Fructose 1,6-bisphosphate + H2O <=> D-Fructose 6-phosphate + Orthophosphate (R00762, EC 3.1.3.11). Catalysed by fructose-1,6-bisphosphatase II: glpX (ACSJLU_004811).

Reaction sequence 23 (genes listed for only part of it)
1. Chorismate <=> 4-Hydroxybenzoate. Reaction R01302.
2. 4-Hydroxybenzoate + all-trans-Polyprenyl diphosphate <=> 4-Hydroxy-3-polyprenylbenzoate. Reaction R05000.
3. 4-Hydroxy-3-polyprenylbenzoate <=> 2-Polyprenylphenol. Reaction R04985.
4. 2-Polyprenylphenol <=> 2-Polyprenyl-6-hydroxyphenol. 2-Polyprenylphenol + NADPH + H+ + Oxygen <=> 2-Polyprenyl-6-hydroxyphenol + NADP+ + H2O (R08768, EC 1.14.13.240). Catalysed by 2-polyprenylphenol 6-hydroxylase: ubiI (ACSJLU_004071).
5. 2-Polyprenyl-6-hydroxyphenol <=> 2-Polyprenyl-6-methoxyphenol. 2-Polyprenyl-6-hydroxyphenol + S-Adenosyl-L-methionine <=> 2-Polyprenyl-6-methoxyphenol + S-Adenosyl-L-homocysteine (R08769, EC 2.1.1.222). Catalysed by 2-polyprenyl-6-hydroxyphenyl methylase / 3-demethylubiquinone-9 3-methyltransferase: ubiG (ACSJLU_003394).
6. 2-Polyprenyl-6-methoxyphenol <=> 2-Methoxy-6-all-trans-polyprenyl-1,4-benzoquinol. 2-Polyprenyl-6-methoxyphenol + Oxygen <=> 2-Methoxy-6-all-trans-polyprenyl-1,4-benzoquinol + H2O (R12658, EC 1.14.13.-). Catalysed by 2-octaprenyl-6-methoxyphenol hydroxylase: ubiH (ACSJLU_004072).
7. 2-Methoxy-6-all-trans-polyprenyl-1,4-benzoquinol <=> 5-Methoxy-2-methyl-3-(all-trans-polyprenyl)benzene-1,4-diol. Reaction R09737.
8. 5-Methoxy-2-methyl-3-(all-trans-polyprenyl)benzene-1,4-diol <=> 3-Demethylubiquinol. 5-Methoxy-2-methyl-3-(all-trans-polyprenyl)benzene-1,4-diol + Reduced acceptor + Oxygen <=> 3-Demethylubiquinol + Acceptor + H2O (R12067, EC 1.14.99.60). Catalysed by 3-demethoxyubiquinol 3-hydroxylase: ubiF (ACSJLU_001142).
9. 3-Demethylubiquinol <=> Ubiquinol. S-Adenosyl-L-methionine + 3-Demethylubiquinol <=> S-Adenosyl-L-homocysteine + Ubiquinol (R12657, EC 2.1.1.64). Catalysed by 2-polyprenyl-6-hydroxyphenyl methylase / 3-demethylubiquinone-9 3-methyltransferase: ubiG.

Reaction sequence 24 (genes listed for only part of it)
1. D-Erythrose 4-phosphate <=> 4-Phospho-D-erythronate. D-Erythrose 4-phosphate + NAD+ + H2O <=> 4-Phospho-D-erythronate + NADH + H+ (R01825, EC 1.2.1.72). Catalysed by D-erythrose 4-phosphate dehydrogenase: epd (ACSJLU_004104).
2. 4-Phospho-D-erythronate <=> 2-Oxo-3-hydroxy-4-phosphobutanoate. Reaction R04210.
3. 2-Oxo-3-hydroxy-4-phosphobutanoate <=> O-Phospho-4-hydroxy-L-threonine. O-Phospho-4-hydroxy-L-threonine + 2-Oxoglutarate <=> 2-Oxo-3-hydroxy-4-phosphobutanoate + L-Glutamate (R05085, EC 2.6.1.52). Catalysed by phosphoserine aminotransferase: serC (ACSJLU_001698).
4. O-Phospho-4-hydroxy-L-threonine <=> 2-Amino-3-oxo-4-phosphonooxybutyrate. O-Phospho-4-hydroxy-L-threonine + NAD+ <=> 2-Amino-3-oxo-4-phosphonooxybutyrate + NADH + H+ (R05681, EC 1.1.1.262). Catalysed by 4-hydroxythreonine-4-phosphate dehydrogenase: pdxA (ACSJLU_000706).
5. 2-Amino-3-oxo-4-phosphonooxybutyrate <=> 3-Amino-2-oxopropyl phosphate. 2-Amino-3-oxo-4-phosphonooxybutyrate <=> 3-Amino-2-oxopropyl phosphate + CO2 (R07406, EC 1.1.1.262). Catalysed by 4-hydroxythreonine-4-phosphate dehydrogenase: pdxA.
6. 3-Amino-2-oxopropyl phosphate <=> Pyridoxine phosphate. Reaction R05838.
7. Pyridoxine phosphate <=> Pyridoxal phosphate. Reaction R00278.

Reaction sequence 25 (genes listed for only part of it)
1. GTP <=> (8S)-3',8-Cyclo-7,8-dihydroguanosine 5'-triphosphate. GTP + S-Adenosyl-L-methionine + Reduced acceptor <=> (8S)-3',8-Cyclo-7,8-dihydroguanosine 5'-triphosphate + 5'-Deoxyadenosine + L-Methionine + Acceptor (R09394, EC 4.1.99.22). Catalysed by GTP 3',8-cyclase: moaA (ACSJLU_001260).
2. (8S)-3',8-Cyclo-7,8-dihydroguanosine 5'-triphosphate <=> Precursor Z. (8S)-3',8-Cyclo-7,8-dihydroguanosine 5'-triphosphate + H2O <=> Precursor Z + Diphosphate (R11372, EC 4.6.1.17). Catalysed by cyclic pyranopterin monophosphate synthase: moaC (ACSJLU_001262).
3. Precursor Z <=> Molybdopterin. Precursor Z + 2 Thiocarboxy-[sulfur-carrier protein] <=> Molybdopterin + 2 Sulfur-carrier protein (R09395, EC 2.8.1.12). Catalysed by molybdopterin synthase catalytic subunit: moaE (ACSJLU_001264).
4. Molybdopterin <=> Adenylated molybdopterin. ATP + Molybdopterin <=> Diphosphate + Adenylated molybdopterin (R09726, EC 2.7.7.75). Catalysed by molybdopterin adenylyltransferase: moaB (ACSJLU_001261).
5. Adenylated molybdopterin <=> Molybdoenzyme molybdenum cofactor. Reaction R09735.

Reaction sequence 26
1. Chorismate <=> Prephenate (R01715, EC 5.4.99.5). Catalysed by chorismate mutase / prephenate dehydrogenase: tyrA (ACSJLU_000846).
2. Prephenate <=> 3-(4-Hydroxyphenyl)pyruvate. Prephenate + NAD+ <=> 3-(4-Hydroxyphenyl)pyruvate + CO2 + NADH + H+ (R01728, EC 1.3.1.12). Catalysed by chorismate mutase / prephenate dehydrogenase: tyrA.
3. 3-(4-Hydroxyphenyl)pyruvate <=> L-Tyrosine. L-Tyrosine + 2-Oxoglutarate <=> 3-(4-Hydroxyphenyl)pyruvate + L-Glutamate (R00734, EC 2.6.1.9). Catalysed by histidinol-phosphate aminotransferase: hisC.

Reaction sequence 27 (genes listed for only part of it)
1. L-Histidine <=> Urocanate. Reaction R01168.
2. Urocanate <=> 4-Imidazolone-5-propanoate. 4-Imidazolone-5-propanoate <=> Urocanate + H2O (R02914, EC 4.2.1.49). Catalysed by urocanate hydratase: hutU (ACSJLU_000784).
3. 4-Imidazolone-5-propanoate <=> N-Formimino-L-glutamate. 4-Imidazolone-5-propanoate + H2O <=> N-Formimino-L-glutamate (R02288, EC 3.5.2.7). Catalysed by imidazolonepropionase: hutI (ACSJLU_002067).
4. N-Formimino-L-glutamate <=> N-Formyl-L-glutamate. Reaction R02286.
5. N-Formyl-L-glutamate <=> L-Glutamate. N-Formyl-L-glutamate + H2O <=> Formate + L-Glutamate (R00525, EC 3.5.1.68). Catalysed by N-formylglutamate deformylase: hutG (ACSJLU_002066).

Reaction sequence 28 (genes listed for only part of it)
1. Glycine + Lipoylprotein <=> [Protein]-S8-aminomethyldihydrolipoyllysine + CO2. Reaction R03425.
2. [Protein]-S8-aminomethyldihydrolipoyllysine + Tetrahydrofolate <=> Dihydrolipoylprotein + 5,10-Methylenetetrahydrofolate + Ammonia (R04125, EC 2.1.2.10). Catalysed by glycine cleavage system T protein (aminomethyltransferase): gcvT (ACSJLU_004070).
3. Dihydrolipoylprotein <=> Lipoylprotein. Dihydrolipoylprotein + NAD+ <=> Lipoylprotein + NADH + H+ (R03815, EC 1.8.1.4). Catalysed by dihydrolipoyl dehydrogenase: lpdA.
4. From the substrate of step 2: Glycine + Tetrahydrofolate <=> Ammonia + 5,10-Methylenetetrahydrofolate. Glycine + Tetrahydrofolate + NAD+ <=> 5,10-Methylenetetrahydrofolate + Ammonia + CO2 + NADH + H+ (R01221, EC 1.4.1.27). Catalysed by dihydrolipoyl dehydrogenase: lpdA; glycine cleavage system T protein (aminomethyltransferase): gcvT.

Reaction sequence 29 (genes listed for only part of it)
1. GMP <=> Guanosine. GMP + H2O <=> Guanosine + Orthophosphate (R01227, EC 3.1.3.5). Catalysed by 5'/3'-nucleotidase: surE (ACSJLU_000805).
2. Guanosine <=> Guanine. Guanosine + Orthophosphate <=> Guanine + alpha-D-Ribose 1-phosphate (R02147, EC 2.4.2.1). Catalysed by purine-nucleoside phosphorylase: deoD (ACSJLU_000648).
3. Guanine <=> Xanthine. Guanine + H2O <=> Xanthine + Ammonia (R01676, EC 3.5.4.3). Catalysed by guanine deaminase: guaD (ACSJLU_002283).
4. Xanthine <=> Urate. Reaction R02103 or R02107.

Reaction sequence 30 (genes listed for only part of it)
1. 3-Phospho-D-glycerate <=> 3-Phosphonooxypyruvate. Reaction R01513.
2. 3-Phosphonooxypyruvate <=> O-Phospho-L-serine. O-Phospho-L-serine + 2-Oxoglutarate <=> 3-Phosphonooxypyruvate + L-Glutamate (R04173, EC 2.6.1.52). Catalysed by phosphoserine aminotransferase: serC.
3. O-Phospho-L-serine <=> L-Serine. O-Phospho-L-serine + H2O <=> L-Serine + Orthophosphate (R00582, EC 3.1.3.3). Catalysed by phosphoserine phosphatase: serB (ACSJLU_000650).

Reaction sequence 31 (genes listed for only part of it)
1. D-Ribulose 5-phosphate <=> D-Arabinose 5-phosphate. Reaction R01530.
2. D-Arabinose 5-phosphate <=> 3-Deoxy-D-manno-octulosonate 8-phosphate. Reaction R03254.
3. 3-Deoxy-D-manno-octulosonate 8-phosphate <=> 3-Deoxy-D-manno-octulosonate. 3-Deoxy-D-manno-octulosonate 8-phosphate + H2O <=> 3-Deoxy-D-manno-octulosonate + Orthophosphate (R03350, EC 3.1.3.45). Catalysed by 3-deoxy-D-manno-octulosonate 8-phosphate phosphatase (KDO 8-P phosphatase): kdsC (ACSJLU_004401).
4. 3-Deoxy-D-manno-octulosonate <=> CMP-3-deoxy-D-manno-octulosonate. CTP + 3-Deoxy-D-manno-octulosonate <=> Diphosphate + CMP-3-deoxy-D-manno-octulosonate (R03351, EC 2.7.7.38). Catalysed by 3-deoxy-manno-octulosonate cytidylyltransferase (CMP-KDO synthetase): kdsB (ACSJLU_001711).

Reaction sequence 32 (genes listed for only part of it)
1. beta-D-Glucose 6-phosphate <=> D-Glucono-1,5-lactone 6-phosphate. Reaction R02736 or R10907.
2. D-Glucono-1,5-lactone 6-phosphate <=> 6-Phospho-D-gluconate. Reaction R02035.
3. 6-Phospho-D-gluconate <=> D-Ribulose 5-phosphate. 6-Phospho-D-gluconate + NADP+ <=> D-Ribulose 5-phosphate + CO2 + NADPH + H+ (R01528, EC 1.1.1.44). Catalysed by 6-phosphogluconate dehydrogenase: gndA (ACSJLU_001584). Alternatively: 6-Phospho-D-gluconate + NAD+ <=> D-Ribulose 5-phosphate + CO2 + NADH + H+ (R10221, EC 1.1.1.343). Catalysed by 6-phosphogluconate dehydrogenase: gndA.

Reaction sequence 33 (genes listed for only part of it)
1. L-Glutamate <=> L-Glutamyl 5-phosphate. ATP + L-Glutamate <=> ADP + L-Glutamyl 5-phosphate (R00239, EC 2.7.2.11). Catalysed by glutamate 5-kinase: proB (ACSJLU_000898).
2. L-Glutamyl 5-phosphate <=> L-Glutamate 5-semialdehyde. L-Glutamate 5-semialdehyde + Orthophosphate + NADP+ <=> L-Glutamyl 5-phosphate + NADPH + H+ (R03313, EC 1.2.1.41). Catalysed by glutamate-5-semialdehyde dehydrogenase: proA (ACSJLU_000899).
3. L-Glutamate 5-semialdehyde <=> (S)-1-Pyrroline-5-carboxylate. L-Glutamate 5-semialdehyde <=> (S)-1-Pyrroline-5-carboxylate + H2O (R03314). Non-enzymatic.
4. (S)-1-Pyrroline-5-carboxylate <=> L-Proline. Reaction R01251.

Reaction sequence 34 (genes listed for only part of it)
1. D-Galactose <=> alpha-D-Galactose (R10619, EC 5.1.3.3). Catalysed by aldose 1-epimerase: galM (ACSJLU_001228).
2. alpha-D-Galactose <=> alpha-D-Galactose 1-phosphate. Reaction R01092.
3. alpha-D-Galactose 1-phosphate + UDP-glucose <=> UDP-alpha-D-galactose + D-Glucose 1-phosphate. Reaction R00955.
4. UDP-alpha-D-galactose <=> UDP-glucose. UDP-glucose <=> UDP-alpha-D-galactose (R00291, EC 5.1.3.2). Catalysed by UDP-glucose 4-epimerase: galE (ACSJLU_001577).

Further reactions
- Acetyl-[acyl-carrier protein] + Malonyl-[acyl-carrier protein] <=> Acetoacetyl-[acp]. Acetyl-[acyl-carrier protein] + Malonyl-[acyl-carrier protein] <=> Acetoacetyl-[acp] + CO2 + Acyl-carrier protein (R04355, EC 2.3.1.179, 2.3.1.41). Catalysed by 3-oxoacyl-[acyl-carrier-protein] synthase I: fabB (ACSJLU_003487); 3-oxoacyl-[acyl-carrier-protein] synthase II: fabF (ACSJLU_001741), fabF (ACSJLU_001879).
- (3R)-3-Hydroxybutanoyl-[acyl-carrier protein] <=> But-2-enoyl-[acyl-carrier protein]. (3R)-3-Hydroxybutanoyl-[acyl-carrier protein] <=> But-2-enoyl-[acyl-carrier protein] + H2O (R04428, EC 4.2.1.59). Catalysed by 3-hydroxyacyl-[acyl-carrier protein] dehydratase / trans-2-decenoyl-[acyl-carrier protein] isomerase: fabA (ACSJLU_001743).
- Butyryl-[acp] + Malonyl-[acyl-carrier protein] <=> 3-Oxohexanoyl-[acp]. Butyryl-[acp] + Malonyl-[acyl-carrier protein] <=> 3-Oxohexanoyl-[acp] + CO2 + Acyl-carrier protein (R04952, EC 2.3.1.179, 2.3.1.41). Catalysed by 3-oxoacyl-[acyl-carrier-protein] synthase I: fabB; 3-oxoacyl-[acyl-carrier-protein] synthase II: fabF.
- (3R)-3-Hydroxyhexanoyl-[acyl-carrier protein] <=> trans-Hex-2-enoyl-[acp]. (3R)-3-Hydroxyhexanoyl-[acyl-carrier protein] <=> trans-Hex-2-enoyl-[acp] + H2O (R04954, EC 4.2.1.59). Catalysed by 3-hydroxyacyl-[acyl-carrier protein] dehydratase / trans-2-decenoyl-[acyl-carrier protein] isomerase: fabA.
- Hexanoyl-[acp] + Malonyl-[acyl-carrier protein] <=> 3-Oxooctanoyl-[acp]. Hexanoyl-[acp] + Malonyl-[acyl-carrier protein] <=> 3-Oxooctanoyl-[acp] + CO2 + Acyl-carrier protein (R04957, EC 2.3.1.179, 2.3.1.41). Catalysed by 3-oxoacyl-[acyl-carrier-protein] synthase I: fabB; 3-oxoacyl-[acyl-carrier-protein] synthase II: fabF.
- (3R)-3-Hydroxyoctanoyl-[acyl-carrier protein] <=> trans-Oct-2-enoyl-[acp]. (3R)-3-Hydroxyoctanoyl-[acyl-carrier protein] <=> trans-Oct-2-enoyl-[acp] + H2O (R04537, EC 4.2.1.59). Catalysed by 3-hydroxyacyl-[acyl-carrier protein] dehydratase / trans-2-decenoyl-[acyl-carrier protein] isomerase: fabA.
- Octanoyl-[acp] + Malonyl-[acyl-carrier protein] <=> 3-Oxodecanoyl-[acp]. Octanoyl-[acp] + Malonyl-[acyl-carrier protein] <=> 3-Oxodecanoyl-[acp] + CO2 + Acyl-carrier protein (R04960, EC 2.3.1.179, 2.3.1.41). Catalysed by 3-oxoacyl-[acyl-carrier-protein] synthase I: fabB; 3-oxoacyl-[acyl-carrier-protein] synthase II: fabF.
- (3R)-3-Hydroxydecanoyl-[acyl-carrier protein] <=> trans-Dec-2-enoyl-[acp]. (3R)-3-Hydroxydecanoyl-[acyl-carrier protein] <=> trans-Dec-2-enoyl-[acp] + H2O (R04535, EC 4.2.1.59). Catalysed by 3-hydroxyacyl-[acyl-carrier protein] dehydratase / trans-2-decenoyl-[acyl-carrier protein] isomerase: fabA.
- Decanoyl-[acp] + Malonyl-[acyl-carrier protein] <=> 3-Oxododecanoyl-[acp]. Decanoyl-[acp] + Malonyl-[acyl-carrier protein] <=> 3-Oxododecanoyl-[acp] + CO2 + Acyl-carrier protein (R04963, EC 2.3.1.179, 2.3.1.41). Catalysed by 3-oxoacyl-[acyl-carrier-protein] synthase I: fabB; 3-oxoacyl-[acyl-carrier-protein] synthase II: fabF.
- (3R)-3-Hydroxydodecanoyl-[acyl-carrier protein] <=> trans-Dodec-2-enoyl-[acp]. (3R)-3-Hydroxydodecanoyl-[acyl-carrier protein] <=> trans-Dodec-2-enoyl-[acp] + H2O (R04965, EC 4.2.1.59). Catalysed by 3-hydroxyacyl-[acyl-carrier protein] dehydratase / trans-2-decenoyl-[acyl-carrier protein] isomerase: fabA.
- Dodecanoyl-[acyl-carrier protein] + Malonyl-[acyl-carrier protein] <=> 3-Oxotetradecanoyl-[acp]. Dodecanoyl-[acyl-carrier protein] + Malonyl-[acyl-carrier protein] <=> 3-Oxotetradecanoyl-[acp] + CO2 + Acyl-carrier protein (R04726, EC 2.3.1.179, 2.3.1.41). Catalysed by 3-oxoacyl-[acyl-carrier-protein] synthase I: fabB; 3-oxoacyl-[acyl-carrier-protein] synthase II: fabF.
- (3R)-3-Hydroxytetradecanoyl-[acyl-carrier protein] <=> trans-Tetradec-2-enoyl-[acp]. (3R)-3-Hydroxytetradecanoyl-[acyl-carrier protein] <=> trans-Tetradec-2-enoyl-[acp] + H2O (R04568, EC 4.2.1.59). Catalysed by 3-hydroxyacyl-[acyl-carrier protein] dehydratase / trans-2-decenoyl-[acyl-carrier protein] isomerase: fabA.
- Tetradecanoyl-[acp] + Malonyl-[acyl-carrier protein] <=> 3-Oxohexadecanoyl-[acp]. Tetradecanoyl-[acp] + Malonyl-[acyl-carrier protein] <=> 3-Oxohexadecanoyl-[acp] + CO2 + Acyl-carrier protein (R04968, EC 2.3.1.179, 2.3.1.41). Catalysed by 3-oxoacyl-[acyl-carrier-protein] synthase I: fabB; 3-oxoacyl-[acyl-carrier-protein] synthase II: fabF.
- (3R)-3-Hydroxypalmitoyl-[acyl-carrier protein] <=> trans-Hexadec-2-enoyl-[acp]. (3R)-3-Hydroxypalmitoyl-[acyl-carrier protein] <=> trans-Hexadec-2-enoyl-[acp] + H2O (R04544, EC 4.2.1.59). Catalysed by 3-hydroxyacyl-[acyl-carrier protein] dehydratase / trans-2-decenoyl-[acyl-carrier protein] isomerase: fabA.
- Acetyl-CoA <=> Malonyl-CoA. ATP + Acetyl-CoA + HCO3- <=> ADP + Orthophosphate + Malonyl-CoA (R00742, EC 6.4.1.2). Catalysed by acetyl-CoA carboxylase, biotin carboxylase subunit: accC (ACSJLU_004453); acetyl-CoA carboxylase carboxyl transferase subunit beta: accD (ACSJLU_003458).
- 3-Oxopropanoate <=> 3-Hydroxypropanoate. 3-Hydroxypropanoate + NADP+ <=> 3-Oxopropanoate + NADPH + H+ (R09289, EC 1.1.1.-). Catalysed by 3-hydroxy acid dehydrogenase / malonic semialdehyde reductase: ydfG (ACSJLU_002277).
- 3-Hydroxypropionyl-CoA <=> Propenoyl-CoA. 3-Hydroxypropionyl-CoA <=> Propenoyl-CoA + H2O (R03045, EC 4.2.1.17). Catalysed by 3-hydroxyacyl-CoA dehydrogenase / enoyl-CoA hydratase / 3-hydroxybutyryl-CoA epimerase: fadJ; 3-hydroxyacyl-CoA dehydrogenase / enoyl-CoA hydratase / 3-hydroxybutyryl-CoA epimerase / enoyl-CoA isomerase: fadB.
- Acetaldehyde <=> Acetyl-CoA. Acetaldehyde + CoA + NAD+ <=> Acetyl-CoA + NADH + H+ (R00228, EC 1.2.1.10). Catalysed by acetaldehyde dehydrogenase / alcohol dehydrogenase: adhE (ACSJLU_002683).
- 3-Oxo-OPC8-CoA <=> OPC6-CoA. OPC6-CoA + Acetyl-CoA <=> CoA + 3-Oxo-OPC8-CoA (R07891, EC 2.3.1.16). Catalysed by acetyl-CoA acyltransferase: fadA, fadI.
- 3-Oxo-OPC6-CoA <=> OPC4-CoA. OPC4-CoA + Acetyl-CoA <=> CoA + 3-Oxo-OPC6-CoA (R07895, EC 2.3.1.16). Catalysed by acetyl-CoA acyltransferase: fadA, fadI.
- 3-Oxo-OPC4-CoA <=> (+)-7-Isojasmonic acid CoA. (+)-7-Isojasmonic acid CoA + Acetyl-CoA <=> CoA + 3-Oxo-OPC4-CoA (R07899, EC 2.3.1.16). Catalysed by acetyl-CoA acyltransferase: fadA, fadI.
- Phosphoenolpyruvate <=> Oxaloacetate. Orthophosphate + Oxaloacetate <=> H2O + Phosphoenolpyruvate + CO2 (R00345, EC 4.1.1.31). Catalysed by phosphoenolpyruvate carboxylase: ppc (ACSJLU_004795).
- 2-Oxoglutarate <=> L-Glutamate. L-Glutamate + NADP+ + H2O <=> 2-Oxoglutarate + Ammonia + NADPH + H+ (R00248, EC 1.4.1.13, 1.4.1.4). Catalysed by glutamate dehydrogenase (NADP+): gdhA (ACSJLU_004724); glutamate synthase (NADPH) large chain: gltB (ACSJLU_004381).
- D-Ribose 5-phosphate <=> D-Ribulose 5-phosphate (R01056, EC 5.3.1.6). Catalysed by ribose 5-phosphate isomerase A: rpiA (ACSJLU_004079).
- L-Methionine <=> S-Adenosyl-L-methionine. Orthophosphate + Diphosphate + S-Adenosyl-L-methionine <=> ATP + L-Methionine + H2O (R00177, EC 2.5.1.6). Catalysed by S-adenosylmethionine synthetase: metK (ACSJLU_004147).
- 5'-Methylthioadenosine <=> 5-Methylthio-D-ribose. 5'-Methylthioadenosine + H2O <=> Adenine + 5-Methylthio-D-ribose (R01401, EC 3.2.2.9). Catalysed by adenosylhomocysteine nucleosidase: mtnN (ACSJLU_000770).
- 5-Methylthio-D-ribose <=> S-Methyl-5-thio-D-ribose 1-phosphate. ATP + 5-Methylthio-D-ribose <=> ADP + S-Methyl-5-thio-D-ribose 1-phosphate (R04143, EC 2.7.1.100). Catalysed by 5-methylthioribose kinase: mtnK (ACSJLU_000878).
- S-Methyl-5-thio-D-ribose 1-phosphate <=> S-Methyl-5-thio-D-ribulose 1-phosphate (R04420, EC 5.3.1.23). Catalysed by methylthioribose-1-phosphate isomerase: mtnA (ACSJLU_000877).
- 5-Phospho-alpha-D-ribose 1-diphosphate + L-Glutamine <=> 5-Phosphoribosylamine. 5-Phosphoribosylamine + Diphosphate + L-Glutamate <=> L-Glutamine + 5-Phospho-alpha-D-ribose 1-diphosphate + H2O (R01072, EC 2.4.2.14). Catalysed by amidophosphoribosyltransferase: purF (ACSJLU_003454).
- 5'-Phosphoribosyl-N-formylglycinamide <=> 2-(Formamido)-N1-(5'-phosphoribosyl)acetamidine. ATP + 5'-Phosphoribosyl-N-formylglycinamide + L-Glutamine + H2O <=> ADP + Orthophosphate + 2-(Formamido)-N1-(5'-phosphoribosyl)acetamidine + L-Glutamate (R04463, EC 6.3.5.3). Catalysed by phosphoribosylformylglycinamidine synthase: purL (ACSJLU_003780).
- 2-(Formamido)-N1-(5'-phosphoribosyl)acetamidine <=> Aminoimidazole ribotide. ATP + 2-(Formamido)-N1-(5'-phosphoribosyl)acetamidine <=> ADP + Orthophosphate + Aminoimidazole ribotide (R04208, EC 6.3.3.1). Catalysed by phosphoribosylformylglycinamidine cyclo-ligase: purM (ACSJLU_003658).
- 1-(5'-Phosphoribosyl)-5-amino-4-imidazolecarboxamide <=> 1-(5'-Phosphoribosyl)-5-formamido-4-imidazolecarboxamide. 10-Formyltetrahydrofolate + 1-(5'-Phosphoribosyl)-5-amino-4-imidazolecarboxamide <=> Tetrahydrofolate + 1-(5'-Phosphoribosyl)-5-formamido-4-imidazolecarboxamide (R04560, EC 2.1.2.3). Catalysed by phosphoribosylaminoimidazolecarboxamide formyltransferase / IMP cyclohydrolase: purH (ACSJLU_000305).
- 1-(5'-Phosphoribosyl)-5-formamido-4-imidazolecarboxamide <=> IMP. IMP + H2O <=> 1-(5'-Phosphoribosyl)-5-formamido-4-imidazolecarboxamide (R01127, EC 3.5.4.10). Catalysed by phosphoribosylaminoimidazolecarboxamide formyltransferase / IMP cyclohydrolase: purH.
- Pyruvate <=> (S)-2-Acetolactate. (S)-2-Acetolactate + CO2 <=> 2 Pyruvate (R00226, EC 2.2.1.6). Catalysed by acetolactate synthase I/II/III large subunit: ilvB; acetolactate synthase I/III small subunit: ilvN.
- 2-Oxobutanoate <=> (S)-2-Aceto-2-hydroxybutanoate. Pyruvate + 2-Oxobutanoate <=> (S)-2-Aceto-2-hydroxybutanoate + CO2 (R08648, EC 2.2.1.6). Catalysed by acetolactate synthase I/II/III large subunit: ilvB; acetolactate synthase I/III small subunit: ilvN.
- D-Fructose 6-phosphate <=> D-Fructose 1,6-bisphosphate. ATP + D-Fructose 6-phosphate <=> ADP + D-Fructose 1,6-bisphosphate (R00756, EC 2.7.1.11). Catalysed by 6-phosphofructokinase 1: pfkA (ACSJLU_004819).
- 2-Succinylbenzoate <=> 2-Succinylbenzoyl-CoA. ATP + 2-Succinylbenzoate + CoA <=> AMP + Diphosphate + 2-Succinylbenzoyl-CoA (R04030, EC 6.2.1.26). Catalysed by o-succinylbenzoate---CoA ligase: menE (ACSJLU_003405).
- 1,4-Dihydroxy-2-naphthoyl-CoA <=> 1,4-Dihydroxy-2-naphthoate. 1,4-Dihydroxy-2-naphthoyl-CoA + H2O <=> 1,4-Dihydroxy-2-naphthoate + CoA (R07262, EC 3.1.2.28). Catalysed by 1,4-dihydroxy-2-naphthoyl-CoA hydrolase: menI (ACSJLU_002167).
- Hydroxypyruvate <=> D-Glycerate. D-Glycerate + NAD+ <=> Hydroxypyruvate + NADH + H+ (R01388, EC 1.1.1.81). Catalysed by glyoxylate/hydroxypyruvate reductase: ghrA (ACSJLU_001911).
- Hydroxypyruvate <=> D-Glycerate. D-Glycerate + NADP+ <=> Hydroxypyruvate + NADPH + H+ (R01392, EC 1.1.1.79, 1.1.1.81). Catalysed by glyoxylate/hydroxypyruvate reductase: ghrA.
- Malonyl-[acyl-carrier protein] <=> Malonyl-[acp] methyl ester. S-Adenosyl-L-methionine + Malonyl-[acyl-carrier protein] <=> S-Adenosyl-L-homocysteine + Malonyl-[acp] methyl ester (R09543, EC 2.1.1.197). Catalysed by malonyl-CoA O-methyltransferase: bioC (ACSJLU_001253).

Name of this pathway: Metabolic pathways - Serratia bockelmannii K-L0007
KEGG pathway sboc01100
